One subsystem of AGORA2 Salmonella enterica subsp enterica serovar Heidelberg str 41579, a genome-scale metabolic model of Salmonella enterica subsp enterica serovar Heidelberg str 41579, version 2.01: 5 reactions and 6 genes.

1. Dimethylallyltranstransferase, EC 2.5.1.1
   Dimethylallyl diphosphate + Isopentenyl diphosphate -> Geranyl diphosphate + Diphosphate  (cytosol)
   Genes: (WP_001047354.1 or SEEH1579_RS37100) and unknown gene and (WP_000348076.1 or SEEH1579_RS26245) and unknown gene
   Rhea 22411; KEGG R01658; MetaNetX MNXR97512

2. Geranyltranstransferase, EC 2.5.1.10
   Geranyl diphosphate + Isopentenyl diphosphate -> Farnesyl diphosphate + Diphosphate  (cytosol)
   Genes: ((SEEH1579_RS37100 or WP_001047354.1) and unknown gene and (WP_000348076.1 or SEEH1579_RS26245) and unknown gene) or (SEEH1579_RS26245 or WP_000348076.1)
   Rhea 19364; KEGG R02003; MetaNetX MNXR99634

3. Farnesyltranstransferase, EC 2.5.1.29
   Farnesyl diphosphate + Isopentenyl diphosphate -> 2-trans,6-trans,10-trans-geranylgeranyl diphosphate(3-) + Diphosphate  (cytosol)
   Genes: WP_001047354.1 or SEEH1579_RS37100
   MetaNetX MNXR55435

4. Farnesyltranstransferase (Trans, Trans, Cis-Geranylgeranyl Diphosphate-Generating), EC 2.5.1.-
   Farnesyl diphosphate + Isopentenyl diphosphate -> Diphosphate + trans,trans,cis-Geranylgeranyl diphosphate  (cytosol)
   Genes: SEEH1579_RS46210
   MetaNetX MNXR99666

5. Squalene epoxidase (nad[c])
   H+ + NADH + O2 + squalene -> (S)-2,3-epoxysqualene + H2O + NAD+  (cytosol)
   Genes: WP_000826818.1
   MetaNetX MNXR4898

Subsystem: Cholesterol metabolism